One subsystem of SRR9274568.asm1 (Gibbons-Lab/2021_microbiome_course_data), a genome-scale metabolic model of an organism or community that the file does not name: 187 reactions and 93 genes (part 2 of 2).
The model file names no subsystems; reactions are grouped by the subsystem or pathway that their identifiers have in BiGG, VMH, KEGG or MetaCyc, so a group may be only a fragment of its pathway.

reaction | equation | compartment | EC | gene rule | PMID
Phosphatidylethanolamine transport via ABC system (n-C14:1, periplasm) | ATP [cytosol] + H2O [cytosol] + Phosphatidylethanolamine (ditetradec-7-enoyl, n-C14:1) [cytosol] -> ADP [cytosol] + H+ [cytosol] + Phosphatidylethanolamine (ditetradec-7-enoyl, n-C14:1) [periplasm] + Phosphate [cytosol] | several | - | k141_7_13 | -
Phosphatidylethanolamine transport via ABC system (n-C16:0, periplasm) | ATP [cytosol] + H2O [cytosol] + Phosphatidylethanolamine (dihexadecanoyl, n-C16:0) [cytosol] -> ADP [cytosol] + H+ [cytosol] + Phosphatidylethanolamine (dihexadecanoyl, n-C16:0) [periplasm] + Phosphate [cytosol] | several | - | k141_7_13 | -
Phosphatidylethanolamine transport via ABC system (n-C16:1, periplasm) | ATP [cytosol] + H2O [cytosol] + Phosphatidylethanolamine (dihexadec-9enoyl, n-C16:1) [cytosol] -> ADP [cytosol] + H+ [cytosol] + Phosphatidylethanolamine (dihexadec-9enoyl, n-C16:1) [periplasm] + Phosphate [cytosol] | several | - | k141_7_13 | -
Phosphatidylethanolamine transport via ABC system (n-C18:0, periplasm) | ATP [cytosol] + H2O [cytosol] + Phosphatidylethanolamine (dioctadecanoyl, n-C18:0) [cytosol] -> ADP [cytosol] + H+ [cytosol] + Phosphatidylethanolamine (dioctadecanoyl, n-C18:0) [periplasm] + Phosphate [cytosol] | several | - | k141_7_13 | -
Phosphatidylethanolamine transport via ABC system (n-C18:1, periplasm) | ATP [cytosol] + H2O [cytosol] + Phosphatidylethanolamine (dioctadec-11-enoyl, n-C18:1) [cytosol] -> ADP [cytosol] + H+ [cytosol] + Phosphatidylethanolamine (dioctadec-11-enoyl, n-C18:1) [periplasm] + Phosphate [cytosol] | several | - | k141_7_13 | -
Phosphatidylglycerol transport via ABC system (n-C12:0, periplasm) | ATP [cytosol] + H2O [cytosol] + Phosphatidylglycerol (didodecanoyl, n-C12:0) [cytosol] -> ADP [cytosol] + H+ [cytosol] + Phosphatidylglycerol (didodecanoyl, n-C12:0) [periplasm] + Phosphate [cytosol] | several | - | k141_7_13 | -
Phosphatidylglycerol transport via ABC system (n-C14:0, periplasm) | ATP [cytosol] + H2O [cytosol] + Phosphatidylglycerol (ditetradecanoyl, n-C14:0) [cytosol] -> ADP [cytosol] + H+ [cytosol] + Phosphatidylglycerol (ditetradecanoyl, n-C14:0) [periplasm] + Phosphate [cytosol] | several | - | k141_7_13 | -
Phosphatidylglycerol transport via ABC system (n-C14:1, periplasm) | ATP [cytosol] + H2O [cytosol] + Phosphatidylglycerol (ditetradec-7-enoyl, n-C14:1) [cytosol] -> ADP [cytosol] + H+ [cytosol] + Phosphatidylglycerol (ditetradec-7-enoyl, n-C14:1) [periplasm] + Phosphate [cytosol] | several | - | k141_7_13 | -
Phosphatidylglycerol transport via ABC system (n-C16:0, periplasm) | ATP [cytosol] + H2O [cytosol] + Phosphatidylglycerol (dihexadecanoyl, n-C16:0) [cytosol] -> ADP [cytosol] + H+ [cytosol] + Phosphatidylglycerol (dihexadecanoyl, n-C16:0) [periplasm] + Phosphate [cytosol] | several | - | k141_7_13 | -
Phosphatidylglycerol transport via ABC system (n-C16:1, periplasm) | ATP [cytosol] + H2O [cytosol] + Phosphatidylglycerol (dihexadec-9-enoyl, n-C16:1) [cytosol] -> ADP [cytosol] + H+ [cytosol] + Phosphatidylglycerol (dihexadec-9-enoyl, n-C16:1) [periplasm] + Phosphate [cytosol] | several | - | k141_7_13 | -
Phosphatidylglycerol transport via ABC system (n-C18:0, periplasm) | ATP [cytosol] + H2O [cytosol] + Phosphatidylglycerol (dioctadecanoyl, n-C18:0) [cytosol] -> ADP [cytosol] + H+ [cytosol] + Phosphatidylglycerol (dioctadecanoyl, n-C18:0) [periplasm] + Phosphate [cytosol] | several | - | k141_7_13 | -
Phosphatidylglycerol transport via ABC system (n-C18:1, periplasm) | ATP [cytosol] + H2O [cytosol] + Phosphatidylglycerol (dioctadec-11-enoyl, n-C18:1) [cytosol] -> ADP [cytosol] + H+ [cytosol] + Phosphatidylglycerol (dioctadec-11-enoyl, n-C18:1) [periplasm] + Phosphate [cytosol] | several | - | k141_7_13 | -
Phosphatidylglycerophosphate transport via ABC system (n-C12:0, periplasm) | ATP [cytosol] + H2O [cytosol] + Phosphatidylglycerophosphate (didodecanoyl, n-C12:0) [cytosol] -> ADP [cytosol] + H+ [cytosol] + Phosphatidylglycerophosphate (didodecanoyl, n-C12:0) [periplasm] + Phosphate [cytosol] | several | - | k141_7_13 | -
Phosphatidylglycerophosphate transport via ABC system (n-C14:0, periplasm) | ATP [cytosol] + H2O [cytosol] + Phosphatidylglycerophosphate (ditetradecanoyl, n-C14:0) [cytosol] -> ADP [cytosol] + H+ [cytosol] + Phosphatidylglycerophosphate (ditetradecanoyl, n-C14:0) [periplasm] + Phosphate [cytosol] | several | - | k141_7_13 | -
Phosphatidylglycerophosphate transport via ABC system (n-C14:1, periplasm) | ATP [cytosol] + H2O [cytosol] + Phosphatidylglycerophosphate (ditetradec-7-enoyl, n-C14:1) [cytosol] -> ADP [cytosol] + H+ [cytosol] + Phosphatidylglycerophosphate (ditetradec-7-enoyl, n-C14:1) [periplasm] + Phosphate [cytosol] | several | - | k141_7_13 | -
Phosphatidylglycerophosphate transport via ABC system (n-C16:0, periplasm) | ATP [cytosol] + H2O [cytosol] + Phosphatidylglycerophosphate (dihexadecanoyl, n-C16:0) [cytosol] -> ADP [cytosol] + H+ [cytosol] + Phosphatidylglycerophosphate (dihexadecanoyl, n-C16:0) [periplasm] + Phosphate [cytosol] | several | - | k141_7_13 | -
Phosphatidylglycerophosphate transport via ABC system (n-C16:1, periplasm) | ATP [cytosol] + H2O [cytosol] + Phosphatidylglycerophosphate (dihexadec-9-enoyl, n-C16:1) [cytosol] -> ADP [cytosol] + H+ [cytosol] + Phosphatidylglycerophosphate (dihexadec-9-enoyl, n-C16:1) [periplasm] + Phosphate [cytosol] | several | - | k141_7_13 | -
Phosphatidylglycerophosphate transport via ABC system (n-C18:0, periplasm) | ATP [cytosol] + H2O [cytosol] + Phosphatidylglycerophosphate (dioctadecanoyl, n-C18:0) [cytosol] -> ADP [cytosol] + H+ [cytosol] + Phosphatidylglycerophosphate (dioctadecanoyl, n-C18:0) [periplasm] + Phosphate [cytosol] | several | - | k141_7_13 | -
Phosphatidylglycerophosphate transport via ABC system (n-C18:1, periplasm) | ATP [cytosol] + H2O [cytosol] + Phosphatidylglycerophosphate (dioctadec-11-enoyl, n-C18:1) [cytosol] -> ADP [cytosol] + H+ [cytosol] + Phosphatidylglycerophosphate (dioctadec-11-enoyl, n-C18:1) [periplasm] + Phosphate [cytosol] | several | - | k141_7_13 | -
Na+/Propionate symporter (periplasm) | Sodium [periplasm] + Propionate (n-C3:0) [periplasm] -> Sodium [cytosol] + Propionate (n-C3:0) [cytosol] | several | - | k141_25_34 | -
L-proline transport via ABC system (periplasm) | ATP [cytosol] + H2O [cytosol] + L-Proline [periplasm] -> ADP [cytosol] + H+ [cytosol] + Phosphate [cytosol] + L-Proline [cytosol] | several | - | k141_25_529 or k141_7_49 or (k141_25_522 and k141_25_599 and k141_25_601) or (k141_25_462 and k141_25_463 and k141_25_464 and k141_25_465 and k141_25_466) | -
L-proline reversible transport via proton symport (periplasm) | H+ [periplasm] + L-Proline [periplasm] -> H+ [cytosol] + L-Proline [cytosol] | several | - | k141_25_96 | -
Na+/Proline-L symporter (periplasm) | Sodium [periplasm] + L-Proline [periplasm] -> Sodium [cytosol] + L-Proline [cytosol] | several | - | k141_25_34 | -
Putrescine transport via ABC system (periplasm) | ATP [cytosol] + H2O [cytosol] + Putrescine [periplasm] -> ADP [cytosol] + H+ [cytosol] + Phosphate [cytosol] + Putrescine [cytosol] | several | 3.6.3.31 | k141_15_94 or k141_22_246 or k141_22_60 or k141_25_206 or k141_25_485 or k141_28_22 | -
Quinate transport (periplasm) | Quinate [periplasm] <-> Quinate [cytosol] | several | - | - | -
Quinateproton symport transport | H+ [periplasm] + Quinate [periplasm] -> H+ [cytosol] + Quinate [cytosol] | several | - | k141_25_80 | -
R 3 Hydroxy acid transport diffusion C101   periplasm | 3 Hydroxy 4Z decenic acid [periplasm] <-> 3 Hydroxy 4Z decenic acid [cytosol] | several | - | - | -
R 3 Hydroxy acid transport diffusion C141   periplasm | 3 hydroxy cis myristol 7 en [periplasm] <-> 3 hydroxy cis myristol 7 en [cytosol] | several | - | - | -
D-ribose transport via ABC system (periplasm) | ATP [cytosol] + H2O [cytosol] + D-Ribose [periplasm] -> ADP [cytosol] + H+ [cytosol] + Phosphate [cytosol] + D-Ribose [cytosol] | several | 3.6.3.17 | k141_25_610 or (k141_12_130 and k141_25_611) or (k141_25_610 and k141_25_612) or (k141_25_609 and k141_25_610 and k141_25_611) or (k141_25_609 and k141_25_610 and k141_25_612) or (k141_25_609 and k141_25_611 and k141_25_612) or (k141_25_609 and k141_25_610 and k141_25_611 and k141_25_612) | -
Salmochelin S4 transport via ABC system periplasm | ATP [cytosol] + H2O [cytosol] + Salmochelin-S4 [cytosol] -> ADP [cytosol] + H+ [cytosol] + Phosphate [cytosol] + Salmochelin-S4 [periplasm] | several | - | k141_7_14 | -
L-serine via sodium symport (periplasm) | Sodium [periplasm] + L-Serine [periplasm] -> Sodium [cytosol] + L-Serine [cytosol] | several | - | k141_25_496 | -
Shikimate transport in via proton symport (periplasm) | H+ [periplasm] + Shikimate [periplasm] -> H+ [cytosol] + Shikimate [cytosol] | several | - | k141_25_80 | -
Sulfite transport via ABC system (periplasm) | ATP [cytosol] + H2O [cytosol] + Sulfite [periplasm] -> ADP [cytosol] + H+ [cytosol] + Phosphate [cytosol] + Sulfite [cytosol] | several | - | k141_25_206 or (k141_22_246 and k141_25_88 and k141_7_42) | -
Sucrose transport via PEP:Pyr  (periplasm) | Phosphoenolpyruvate [cytosol] + Sucrose [periplasm] -> Pyruvate [cytosol] + Sucrose 6-phosphate [cytosol] | several | - | k141_25_182 | -
L-threonine transport via ABC system (periplasm) | ATP [cytosol] + H2O [cytosol] + L-Threonine [periplasm] -> ADP [cytosol] + H+ [cytosol] + Phosphate [cytosol] + L-Threonine [cytosol] | several | - | k141_25_463 and k141_25_464 and k141_25_465 and k141_25_466 | -
L-threonine  via sodium symport (periplasm) | Sodium [periplasm] + L-Threonine [periplasm] -> Sodium [cytosol] + L-Threonine [cytosol] | several | - | k141_25_496 | -
Trinitrotoluene transport via diffusion  periplasm to cytosol  irreversible | 2 4 6 Trinitrotoluene [periplasm] -> 2 4 6 Trinitrotoluene [cytosol] | several | - | - | -
Urea transport via facilitate diffusion (periplasm) | Urea [periplasm] <-> Urea [cytosol] | several | - | k141_15_73 | -
Uridine transport in via proton symport (periplasm) | H+ [periplasm] + Uridine [periplasm] -> H+ [cytosol] + Uridine [cytosol] | several | - | - | -
Xanthine transport in via proton symport (periplasm) | H+ [periplasm] + Xanthine [periplasm] -> H+ [cytosol] + Xanthine [cytosol] | several | - | k141_12_8 or k141_12_80 | -
D-xylose transport via ABC system (periplasm) | ATP [cytosol] + H2O [cytosol] + D-Xylose [periplasm] -> ADP [cytosol] + H+ [cytosol] + Phosphate [cytosol] + D-Xylose [cytosol] | several | - | k141_22_73 and k141_25_611 | -
D-xylose transport in via proton symport (periplasm) | H+ [periplasm] + D-Xylose [periplasm] -> H+ [cytosol] + D-Xylose [cytosol] | several | - | k141_22_329 or k141_7_16 | -
4-hydroxybenzoate transport out via antiporter | 4-Hydroxybenzoate [cytosol] + H+ [periplasm] -> 4-Hydroxybenzoate [periplasm] + H+ [cytosol] | several | - | - | -
UHBZ1t LPAREN pp RPAREN | 4-Hydroxybenzoate [periplasm] + H+ [periplasm] -> 4-Hydroxybenzoate [cytosol] + H+ [cytosol] | several | - | k141_22_194 | -
Autoinducer-2 ABC transporter | ATP [cytosol] + H2O [cytosol] + (2R,4S)-2-methyl-2,3,3,4-tetrahydroxytetrahydrofuran [periplasm] -> ADP [cytosol] + H+ [cytosol] + (2R,4S)-2-methyl-2,3,3,4-tetrahydroxytetrahydrofuran [cytosol] + Phosphate [cytosol] | several | - | k141_12_130 and k141_25_612 | -
Quorum signal AI-2 exporter | (2R,4S)-2-methyl-2,3,3,4-tetrahydroxytetrahydrofuran [cytosol] -> (2R,4S)-2-methyl-2,3,3,4-tetrahydroxytetrahydrofuran [periplasm] | several | - | - | -
L-alanine transport via ABC system (periplasm) | L-Alanine [periplasm] + ATP [cytosol] + H2O [cytosol] -> ADP [cytosol] + L-Alanine [cytosol] + H+ [cytosol] + Phosphate [cytosol] | several | - | (k141_25_463 and k141_25_464 and k141_25_465 and k141_25_466) or (k141_25_462 and k141_25_463 and k141_25_464 and k141_25_465 and k141_25_466) | -
L-alanine export via facilited diffusion | L-Alanine [cytosol] -> L-Alanine [periplasm] | several | - | - | -
L-alanine transport in via proton symport (periplasm) | L-Alanine [periplasm] + H+ [periplasm] -> L-Alanine [cytosol] + H+ [cytosol] | several | - | k141_25_103 | -
L-arabinose transport via ABC system (periplasm) | L-Arabinose [periplasm] + ATP [cytosol] + H2O [cytosol] -> ADP [cytosol] + L-Arabinose [cytosol] + H+ [cytosol] + Phosphate [cytosol] | several | 3.6.3.17 | k141_25_610 | -
L-arabinose transport via proton antiport (periplasm) | L-Arabinose [cytosol] + H+ [periplasm] -> L-Arabinose [periplasm] + H+ [cytosol] | several | - | k141_22_251 or k141_25_613 | -
L-arabinose transport via proton symport (periplasm) | L-Arabinose [periplasm] + H+ [periplasm] -> L-Arabinose [cytosol] + H+ [cytosol] | several | - | k141_7_16 | -
Arginine/agmatine antiport (periplasm) | Agmatine [cytosol] + L-Arginine [periplasm] <-> Agmatine [periplasm] + L-Arginine [cytosol] | several | - | - | -
L-arginine transport out via proton antiport (cytoplasm to periplasm) | L-Arginine [cytosol] + H+ [periplasm] -> L-Arginine [periplasm] + H+ [cytosol] | several | - | - | -
L-arginine transport via ABC system (periplasm) | L-Arginine [periplasm] + ATP [cytosol] + H2O [cytosol] -> ADP [cytosol] + L-Arginine [cytosol] + H+ [cytosol] + Phosphate [cytosol] | several | 3.6.3.21 | k141_25_493 or (k141_12_85 and k141_25_602) or (k141_22_45 and k141_25_600) or (k141_22_73 and k141_25_602) or (k141_25_493 and k141_25_597) or (k141_25_493 and k141_25_602) or (k141_22_73 and k141_25_492 and k141_25_521) or (k141_25_492 and k141_25_493 and k141_25_600) or (k141_25_522 and k141_25_599 and k141_25_601) or (k141_17_78 and k141_22_73 and k141_25_521 and k141_25_602) | -
L lysine transport in via proton symport  periplasm | L-Arginine [periplasm] + H+ [periplasm] -> L-Arginine [cytosol] + H+ [cytosol] | several | - | k141_15_26 | -
Calcium transport via ABC system (periplasm) | ATP [cytosol] + Calcium [cytosol] + H2O [cytosol] -> ADP [cytosol] + Calcium [periplasm] + H+ [cytosol] + Phosphate [cytosol] | several | 3.6.3.8 | - | -
Calcium transport via ABC system (periplasm) | ATP [cytosol] + Calcium [periplasm] + H2O [cytosol] -> ADP [cytosol] + Calcium [cytosol] + H+ [cytosol] + Phosphate [cytosol] | several | 3.6.3.8 | k141_22_176 or k141_28_13 | -
Cadmium (Cd+2) transport out via proton antiport (periplasm) | Cadmium [cytosol] + H+ [periplasm] + Potassium [periplasm] -> Cadmium [periplasm] + H+ [cytosol] + Potassium [cytosol] | several | - | k141_22_239 | -
Ammonium transport out via K+ antiport (periplasm) | Potassium [cytosol] + Ammonium [periplasm] -> Potassium [periplasm] + Ammonium [cytosol] | several | - | k141_25_132 | -
Cobalt transport out via proton antiporter (periplasm) | Co2+ [cytosol] + H+ [periplasm] + Potassium [periplasm] -> Co2+ [periplasm] + H+ [cytosol] + Potassium [cytosol] | several | - | k141_22_239 | -
Nickel transport out via antiport (periplasm) | H+ [periplasm] + Potassium [periplasm] + Nickel [cytosol] -> H+ [cytosol] + Potassium [cytosol] + Nickel [periplasm] | several | - | k141_22_239 | -
Zinc transport out via antiport (periplasm) | H+ [periplasm] + Potassium [periplasm] + Zinc [cytosol] -> H+ [cytosol] + Potassium [cytosol] + Zinc [periplasm] | several | - | k141_22_239 | -
Chromate transport via ABC system (periplasm) | ATP [cytosol] + Chromate [periplasm] + H2O [cytosol] -> ADP [cytosol] + Chromate [cytosol] + H+ [cytosol] + Phosphate [cytosol] | several | - | k141_25_206 or (k141_22_246 and k141_25_88 and k141_7_42) | -
Chromate transport out via proton antiport (cytoplasm to periplasm) | Chromate [cytosol] + H+ [periplasm] -> Chromate [periplasm] + H+ [cytosol] | several | - | - | -
L-cysteine export via ABC system (cytoplasm to periplasm) | ATP [cytosol] + L-Cysteine [cytosol] + H2O [cytosol] -> ADP [cytosol] + L-Cysteine [periplasm] + H+ [cytosol] + Phosphate [cytosol] | several | 3.6.3.21 | k141_15_15 or (k141_15_15 and k141_16_44) | -
L-cysteine uptake via ABC system (periplasm) | ATP [cytosol] + L-Cysteine [periplasm] + H2O [cytosol] -> ADP [cytosol] + L-Cysteine [cytosol] + H+ [cytosol] + Phosphate [cytosol] | several | 3.6.3.21 | (k141_25_523 and k141_25_597) or (k141_25_523 and k141_25_524 and k141_25_597) | -
D-arabinose transport via proton symport (periplasm) | D Arabinose [periplasm] + H+ [periplasm] -> D Arabinose [cytosol] + H+ [cytosol] | several | - | k141_7_16 | -
D-arabinose transport via proton antiport (periplasm) | D Arabinose [cytosol] + H+ [periplasm] -> D Arabinose [periplasm] + H+ [cytosol] | several | - | - | -
Glycine betaine transport via ABC system (periplasm) | ATP [cytosol] + Glycine betaine [periplasm] + H2O [cytosol] -> ADP [cytosol] + Glycine betaine [cytosol] + H+ [cytosol] + Phosphate [cytosol] | several | - | k141_12_145 or k141_25_485 | -
Glycine betaine transport via proton antiport (periplasm) | Glycine betaine [cytosol] + H+ [periplasm] -> Glycine betaine [periplasm] + H+ [cytosol] | several | - | - | -
Glycine transport in via proton symport (periplasm) | Glycine [periplasm] + H+ [periplasm] -> Glycine [cytosol] + H+ [cytosol] | several | - | k141_25_103 | -
Glycine transport via facillitated diffusion | Glycine [cytosol] <-> Glycine [periplasm] | several | - | k141_15_73 | -
Glutathione export via ABC system (cytoplasm to periplasm) | ATP [cytosol] + Reduced glutathione [cytosol] + H2O [cytosol] -> ADP [cytosol] + Reduced glutathione [periplasm] + H+ [cytosol] + Phosphate [cytosol] | several | - | k141_15_15 or k141_7_13 or (k141_15_15 and k141_16_44) | -
Reduced glutathione via ABC system (periplasm) | ATP [cytosol] + Reduced glutathione [periplasm] + H2O [cytosol] -> ADP [cytosol] + Reduced glutathione [cytosol] + H+ [cytosol] + Phosphate [cytosol] | several | - | (k141_22_183 and k141_22_184 and k141_22_215) or (k141_22_183 and k141_22_184 and k141_22_185 and k141_22_215) | -
Lactose transport via proton aniport (periplasm) | H+ [periplasm] + Lactose [cytosol] -> H+ [cytosol] + Lactose [periplasm] | several | - | k141_22_251 or k141_25_613 | -
Lactose transport via proton symport (periplasm) | H+ [periplasm] + Lactose [periplasm] -> H+ [cytosol] + Lactose [cytosol] | several | - | k141_22_292 | -
L-lysine transport via ABC system (periplasm) | ATP [cytosol] + H2O [cytosol] + L-Lysine [periplasm] -> ADP [cytosol] + H+ [cytosol] + L-Lysine [cytosol] + Phosphate [cytosol] | several | 3.6.3.21 | k141_25_493 or (k141_12_85 and k141_25_602) or (k141_22_45 and k141_25_600) or (k141_25_493 and k141_25_597) or (k141_25_493 and k141_25_602) or (k141_25_521 and k141_25_599) or (k141_25_492 and k141_25_493 and k141_25_600) or (k141_25_521 and k141_25_523 and k141_25_524 and k141_25_602) | -
L-lysine transport out via proton antiport (cytoplasm to periplasm) | H+ [periplasm] + L-Lysine [cytosol] -> H+ [cytosol] + L-Lysine [periplasm] | several | - | - | -
L-lysine transport in via proton symport (periplasm) | H+ [periplasm] + L-Lysine [periplasm] -> H+ [cytosol] + L-Lysine [cytosol] | several | - | k141_15_26 | -
Melibiose transport in via symport (periplasm) | H+ [periplasm] + Melibiose [periplasm] -> H+ [cytosol] + Melibiose [cytosol] | several | - | k141_22_329 | -
Melibiose transport in via antiport (periplasm) | H+ [periplasm] + Melibiose [cytosol] -> H+ [cytosol] + Melibiose [periplasm] | several | - | k141_22_251 or k141_25_613 | -
Manganese transport in via permease (no H+) | Manganese [cytosol] -> Manganese [periplasm] | several | - | k141_15_44 | -
Manganese (Mn+2) transport in via proton symport (periplasm) | H+ [periplasm] + Manganese [periplasm] -> H+ [cytosol] + Manganese [cytosol] | several | - | k141_15_7 or k141_25_230 | -
L-phenylalanine reversible transport via proton symport (periplasm) | H+ [periplasm] + L-Phenylalanine [periplasm] -> H+ [cytosol] + L-Phenylalanine [cytosol] | several | - | k141_25_67 or k141_25_96 | -
L-phenylalanine transport out (periplasm) | L-Phenylalanine [cytosol] -> L-Phenylalanine [periplasm] | several | - | k141_25_67 | -
Spermidine transport via ABC system (periplasm) | ATP [cytosol] + H2O [cytosol] + Spermidine [periplasm] -> ADP [cytosol] + H+ [cytosol] + Phosphate [cytosol] + Spermidine [cytosol] | several | 3.6.3.31 | k141_25_206 or k141_28_22 | -
Spermidine transport out via proton antiport (periplasm) | H+ [periplasm] + Spermidine [cytosol] -> H+ [cytosol] + Spermidine [periplasm] | several | - | - | -
L-tryptophan reversible transport via proton symport (periplasm) | H+ [periplasm] + L-Tryptophan [periplasm] -> H+ [cytosol] + L-Tryptophan [cytosol] | several | - | k141_25_67 or k141_25_96 | -
L-tryptophan transport out (periplasm) | L-Tryptophan [cytosol] -> L-Tryptophan [periplasm] | several | - | k141_25_67 | -
L-tyrosine reversible transport via proton symport (periplasm) | H+ [periplasm] + L-Tyrosine [periplasm] -> H+ [cytosol] + L-Tyrosine [cytosol] | several | - | k141_25_67 or k141_25_96 | -
L-tyrosine transport out (periplasm) | L-Tyrosine [cytosol] -> L-Tyrosine [periplasm] | several | - | k141_25_67 | -
Uracil transport in via proton symport (periplasm) | H+ [periplasm] + Uracil [periplasm] -> H+ [cytosol] + Uracil [cytosol] | several | - | k141_12_8 or k141_12_80 | -
Uracil export via facillitated diffusion (periplasm) | Uracil [cytosol] -> Uracil [periplasm] | several | - | - | -
L-valine transport via ABC system (periplasm) | ATP [cytosol] + H2O [cytosol] + L-Valine [periplasm] -> ADP [cytosol] + H+ [cytosol] + Phosphate [cytosol] + L-Valine [cytosol] | several | - | (k141_25_522 and k141_25_599 and k141_25_601) or (k141_25_463 and k141_25_464 and k141_25_465 and k141_25_466) | -
L-valine transport out via proton antiport (periplasm) | H+ [periplasm] + L-Valine [cytosol] -> H+ [cytosol] + L-Valine [periplasm] | several | - | - | -

Subsystem: Transport, Inner Membrane